One subsystem of AGORA2 Helicobacter pylori HP250AFii, a genome-scale metabolic model of Helicobacter pylori HP250AFii, version 2.01: 10 reactions and 12 genes.
Reactions are grouped by the subsystem they have in other AGORA2 strains.

1. 3-deoxy-D-arabino-heptulosonate 7-phosphate synthetase, EC 4.1.2.15
   D-Erythrose 4-phosphate + H2O + Phosphoenolpyruvate -> 2-Dehydro-3-deoxy-D-arabino-heptonate 7-phosphate + phosphate  (cytoplasm)
   Genes: unknown gene and HMPREF1438_RS06195 and unknown gene

2. 3-dehydroquinate synthase, EC 4.2.3.4
   2-Dehydro-3-deoxy-D-arabino-heptonate 7-phosphate -> 3-Dehydroquinate + phosphate  (cytoplasm)
   Genes: HMPREF1438_RS00355 or WP_001949917.1

3. 3-dehydroquinate dehydratase, irreversible, EC 4.2.1.10
   3-Dehydroquinate -> 3-Dehydroshikimate + H2O  (cytoplasm)
   Genes: HMPREF1438_RS00960 or WP_000699286.1

4. shikimate dehydrogenase, EC 1.1.1.25
   3-Dehydroshikimate + H+ + NADPH <-> NADP+ + Shikimate  (cytoplasm)
   Genes: HMPREF1438_RS06695 or WP_001950065.1

5. shikimate kinase, EC 2.7.1.71
   ATP + Shikimate -> ADP + H+ + Shikimate 5-phosphate  (cytoplasm)
   Genes: 1159066.3.411_1.peg

6. 3-phosphoshikimate 1-carboxyvinyltransferase, EC 2.5.1.19
   Phosphoenolpyruvate + Shikimate 5-phosphate <-> 5-O-(1-Carboxyvinyl)-3-phosphoshikimate + phosphate  (cytoplasm)
   Genes: 1159066.3.1105_6.peg

7. chorismate synthase, EC 4.2.3.5
   5-O-(1-Carboxyvinyl)-3-phosphoshikimate -> chorismate + phosphate  (cytoplasm)
   Genes: 1159066.3.1568_9.peg

8. chorismate mutase, EC 5.4.99.5
   chorismate -> Prephenate  (cytoplasm)
   Genes: 1159066.3.752_10.peg

9. L-arogenate:2-oxoglutarate aminotransferase, EC 2.6.1.57
   L-Arogenate + Oxaloacetate <-> L-aspartate + Prephenate  (cytoplasm)
   Genes: 1159066.3.1561_21.peg

10. Phenylalanine Transaminase, EC 2.6.1.1, 2.6.1.42, 2.6.1.5, 2.6.1.57, 2.6.1.58, 2.6.1.9
   2-Oxoglutarate + L-phenylalanine <-> L-glutamate + keto-phenylpyruvate  (cytoplasm)
   Genes: 1159066.3.1561_21.peg

Genes: 1159066.3.752_10.peg, 1159066.3.1568_9.peg, HMPREF1438_RS06195, HMPREF1438_RS00355, WP_001949917.1, HMPREF1438_RS00960, WP_000699286.1, 1159066.3.1561_21.peg, 1159066.3.1105_6.peg, HMPREF1438_RS06695, WP_001950065.1, 1159066.3.411_1.peg

Subsystem: Phenylalanine metabolism